De Novo Triacylglycerol Biosynthesis TG(18:0/18:2(9Z,12Z)/20:3(8Z,11Z,14Z)) (SMP0032950, PW033852)

Organism: Homo sapiens
Category: Metabolic

Summary
A triglyceride (TG, triacylglycerol, TAG, or triacylglyceride) is an ester derived from glycerol and three fatty acids. Triglycerides are the main constituents of body fat in humans and other animals, as well as vegetable fat. They are also present in the blood to enable the bidirectional transference of adipose fat and blood glucose from the liver, and are a major component of human skin oils. (Wikipedia) De novo biosynthesis of triglycerides is also known as the phosphatidic acid pathway, and it is mainly associated with the liver and adipose tissue. All membrane-localized enzymes are coloured dark green in the image. First, dihydroxyacetone phosphate (or glycerone phosphate) from glycolysis is used by the cytosolic enzyme glycerol-3-phosphate dehydrogenase [NAD(+)] to synthesize sn-glycerol 3-phosphate. Second, the mitochondrial outer membrane enzyme glycerol-3-phosphate acyltransferase esterifies an acyl-group to the sn-1 position of sn-glycerol 3-phosphate to form 1-acyl-sn-glycerol 3-phosphate (lysophosphatidic acid or LPA). The next three steps are localized to the endoplasmic reticulum membrane. The enzyme 1-acyl-sn-glycerol-3-phosphate acyltransferase converts LPA into phosphatidic acid (1,2-diacyl-sn-glycerol 3-phosphate) by esterifying an acyl-group to the sn-2 position of the glycerol backbone. Next, magnesium-dependent phosphatidate phosphatase catalyzes the conversion of phosphatidic acid into diacylglycerol. Last, the enzyme diacylglycerol O-acyltransferase synthesizes triacylglycerol from diacylglycerol and a fatty acyl-CoA.

Reactions
1. NADH + Dihydroxyacetone phosphate + Hydrogen Ion => NAD + Glycerol 3-phosphate; enzyme: Glycerol-3-phosphate dehydrogenase [NAD(+)], cytoplasmic (GPD1)
2. Stearoyl-CoA + Glycerol 3-phosphate => Coenzyme A + LPA(18:0/0:0); enzyme: Glycerol-3-phosphate acyltransferase 1, mitochondrial (GPAM)
3. Linoleoyl-CoA + LPA(18:0/0:0) => Coenzyme A + PA(18:0/18:2(9Z,12Z)); enzyme: 1-acyl-sn-glycerol-3-phosphate acyltransferase alpha (AGPAT1)
4. Water + PA(18:0/18:2(9Z,12Z)) => DG(18:0/18:2(9Z,12Z)/0:0) + Phosphate; enzyme: Phosphatidate phosphatase LPIN1 (LPIN1)
5. DG(18:0/18:2(9Z,12Z)/0:0) + Dihomo-gamma-Linolenoyl-CoA => Coenzyme A + TG(18:0/18:2(9Z,12Z)/20:3(8Z,11Z,14Z)); enzyme: Diacylglycerol O-acyltransferase 1 (DGAT1)

Linked pathways
Glycolysis via Dihydroxyacetone phosphate

Proteins
1-acyl-sn-glycerol-3-phosphate acyltransferase alpha (AGPAT1, Q99943); Diacylglycerol O-acyltransferase 1 (DGAT1, O75907); Glycerol-3-phosphate acyltransferase 1, mitochondrial (GPAM, Q9HCL2); Glycerol-3-phosphate dehydrogenase [NAD(+)], cytoplasmic (GPD1, P21695); Phosphatidate phosphatase LPIN1 (LPIN1, Q14693)

Metabolites
Coenzyme A; DG(18:0/18:2(9Z,12Z)/0:0); Dihomo-gamma-Linolenoyl-CoA; Dihydroxyacetone phosphate; Glycerol 3-phosphate; Hydrogen Ion; LPA(18:0/0:0); Linoleoyl-CoA; NAD; NADH; PA(18:0/18:2(9Z,12Z)); Phosphate; Stearoyl-CoA; TG(18:0/18:2(9Z,12Z)/20:3(8Z,11Z,14Z)); Water

References
PMID 18238778, PMID 21873652, PMID 16214399, PMID 8944226, PMID 24549054, PMID 7772607, PMID 14702039, PMID 17974005